Path2Models BMID000000141474: N-Glycan biosynthesis
Organism: Roseobacter denitrificans (strain ATCC 33942 / OCh 114)
1 reaction and 1 gene.
The model assigns no subsystems; reactions are grouped by the KEGG pathway of their KEGG reaction, so a group may be only a fragment of its pathway. Arrows are two-way because the pipeline did not curate directions.

- H(+) + GDP-alpha-D-mannose + Dolichyl phosphate <=> Dolichyl phosphate D-mannose + GDP(2-) in the intracellular. GDPmannose:dolichyl-phosphate O-beta-D-mannosyltransferase (EC 2.4.1.83), encoded by RD1_0575.